Path2Models BMID000000141789: Fatty acid degradation
Organism: Helicobacter pylori (strain HPAG1)
2 reactions and 1 gene.
The model assigns no subsystems; reactions are grouped by the KEGG pathway of their KEGG reaction, so a group may be only a fragment of its pathway. Arrows are two-way because the pipeline did not curate directions.

1. butanoyl-CoA:acetyl-CoA C-butanoyltransferase, EC 2.3.1.155, 2.3.1.16, 2.3.1.9
   CoA + 3-oxohexanoyl-CoA <-> acetyl-CoA(4-) + butanoyl-CoA  (intracellular)
   Genes: HPAG1_0675
   KEGG R01177

2. Acetyl-CoA:acetyl-CoA C-acetyltransferase, EC 2.3.1.16, 2.3.1.9
   CoA + acetoacetyl-CoA(4-) <-> 2 acetyl-CoA(4-)  (intracellular)
   Genes: HPAG1_0675
   KEGG R00238